Phenylalanine, tyrosine and tryptophan biosynthesis in Bifidobacterium pseudolongum
Subsystem of 1694.0 (lanl/friendlyNets), a genome-scale metabolic model of Bifidobacterium pseudolongum. It holds 18 reactions and 15 genes.
The model file names no subsystems; reactions are grouped by the subsystem or pathway that their identifiers have in BiGG, VMH, KEGG or MetaCyc, so a group may be only a fragment of its pathway.

1. L-arogenate:NADP+ oxidoreductase, EC 1.3.1.78, 1.3.1.79
   Pretyrosine + NADP -> L-Tyrosine + NADPH + CO2  (cytosol)
   Genes: WP_253611590.1

2. ATP:shikimate 3-phosphotransferase, EC 2.7.1.71
   Shikimate + ATP -> 3-phosphoshikimate + ADP + H+  (cytosol)
   Genes: WP_253610874.1

3. Phosphoenolpyruvate:3-phosphoshikimate 5-O-(1-carboxyvinyl)-transferase, EC 2.5.1.19
   Phosphoenolpyruvate + 3-phosphoshikimate <-> Phosphate + 5-O--1-Carboxyvinyl-3-phosphoshikimate  (cytosol)
   Genes: WP_253610854.1

4. 5-O-(1-Carboxyvinyl)-3-phosphoshikimate phosphate-lyase (chorismate-forming), EC 4.2.3.5
   5-O--1-Carboxyvinyl-3-phosphoshikimate -> Phosphate + Chorismate  (cytosol)
   Genes: WP_253610873.1

5. Chorismate pyruvate-lyase (amino-accepting), EC 4.1.3.27
   L-Glutamine + Chorismate -> Anthranilate + Pyruvate + L-Glutamate + H+  (cytosol)
   Genes: WP_120358977.1 and WP_101398139.1

6. N-(5-Phospho-D-ribosyl)anthranilate:pyrophosphate phosphoribosyl-transferase, EC 2.4.2.18
   Anthranilate + PRPP -> N-5-phosphoribosyl-anthranilate + PPi + H+  (cytosol)
   Genes: WP_129904123.1

7. Chorismate pyruvatemutase, EC 5.4.99.5
   Chorismate -> Prephenate  (cytosol)
   Genes: WP_039173502.1 or WP_217949586.1

8. Prephenate:NAD+ oxidoreductase(decarboxylating), EC 1.3.1.12
   Prephenate + NAD -> p-hydroxyphenylpyruvate + NADH + CO2  (cytosol)
   Genes: WP_253610854.1

9. prephenate hydro-lyase (decarboxylating; phenylpyruvate-forming), EC 4.2.1.51, 4.2.1.91
   H+ + Prephenate -> Phenylpyruvate + H2O + CO2  (cytosol)
   Genes: WP_039173502.1 or WP_217949586.1

10. chorismate pyruvate-lyase (amino-accepting; anthranilate-forming), EC 4.1.3.27
   NH3 + Chorismate -> H2O + Pyruvate + H+ + Anthranilate  (cytosol)
   Genes: WP_120358977.1 and WP_101398139.1

11. Shikimate:NADP+ 3-oxidoreductase, EC 1.1.1.25, 1.1.1.282
   NADP + Shikimate <-> 3-Dehydroshikimate + NADPH + H+  (cytosol)
   Genes: WP_253610910.1

12. Phosphoenolpyruvate:D-erythrose-4-phosphate C-(1-carboxyvinyl)transferase (phosphate hydrolysing, 2-carboxy-2-oxoethyl-forming), EC 2.5.1.54, 4.1.2.15
   H2O + Phosphoenolpyruvate + D-Erythrose4-phosphate -> Phosphate + DAHP  (cytosol)
   Genes: WP_129864019.1 or WP_253611190.1

13. 2-Dehydro-3-deoxy-D-arabino-heptonate 7-phosphate phosphate-lyase (cyclyzing), EC 4.2.3.4
   DAHP -> 5-Dehydroquinate + Phosphate  (cytosol)
   Genes: WP_253610874.1

14. 3-Dehydroquinate hydro-lyase, EC 4.2.1.10
   5-Dehydroquinate -> H2O + 3-Dehydroshikimate  (cytosol)
   Genes: WP_129853628.1

15. 1-(2-Carboxyphenylamino)-1-deoxy-D-ribulose-5-phosphate carboxy-lyase(cyclizing), EC 4.1.1.48
   1-(2-carboxyphenylamino)-1-deoxyribulose 5-phosphate + H+ -> H2O + CO2 + Indoleglycerol phosphate  (cytosol)
   Genes: WP_118239230.1

16. (1S,2R)-1-C-(indol-3-yl)glycerol 3-phosphate D-glyceraldehyde-3-phosphate-lyase, EC 4.1.2.8, 4.2.1.20
   Indoleglycerol phosphate <-> Glyceraldehyde3-phosphate + indol  (cytosol)
   Genes: WP_118239230.1 and WP_051591914.1

17. L-serine hydro-lyase (adding indole; L-tryptophan-forming), EC 4.2.1.122, 4.2.1.20
   L-Serine + indol -> L-Tryptophan + H2O  (cytosol)
   Genes: WP_118239230.1 and WP_051591914.1

18. L-arogenate:NAD+ oxidoreductase, EC 1.3.1.43, 1.3.1.79
   NAD + Pretyrosine -> NADH + CO2 + L-Tyrosine  (cytosol)
   Genes: WP_253611590.1